# Cardiolipin Biosynthesis CL(8:0/12:0/i-12:0/i-15:0) (SMP0227332)

Organism: Homo sapiens
Category: Metabolite Pathway / Metabolic

## Summary
Cardiolipin (CL) is an important component of the inner mitochondrial membrane where it constitutes about 20% of the total lipid composition. It is essential for the optimal function of numerous enzymes that are involved in mitochondrial energy metabolism (Wikipedia). Cardiolipin biosynthesis occurs mainly in the mitochondria, but there also exists an alternative synthesis route for CDP-diacylglycerol that takes place in the endoplasmic reticulum. This second route may supplement this pathway. All membrane-localized enzymes are coloured dark green in the image. First, dihydroxyacetone phosphate (or glycerone phosphate) from glycolysis is used by the cytosolic enzyme glycerol-3-phosphate dehydrogenase [NAD(+)] to synthesize sn-glycerol 3-phosphate. Second, the mitochondrial outer membrane enzyme glycerol-3-phosphate acyltransferase esterifies an acyl-group to the sn-1 position of sn-glycerol 3-phosphate to form 1-acyl-sn-glycerol 3-phosphate (lysophosphatidic acid or LPA). Third, the enzyme 1-acyl-sn-glycerol-3-phosphate acyltransferase converts LPA into phosphatidic acid (PA or 1,2-diacyl-sn-glycerol 3-phosphate) by esterifying an acyl-group to the sn-2 position of the glycerol backbone. PA is then transferred to the inner mitochondrial membrane to continue cardiolipin synthesis. Fourth, magnesium-dependent phosphatidate cytidylyltransferase catalyzes the conversion of PA into CDP-diacylglycerol. Fifth, CDP-diacylglycerol--glycerol-3-phosphate 3-phosphatidyltransferase synthesizes phosphatidylglycerophosphate (PGP). Sixth, phosphatidylglycerophosphatase and protein-tyrosine phosphatase dephosphorylates PGP to form phosphatidylglycerol (PG). Last, cardiolipin synthase catalyzes the synthesis of cardiolipin by transferring a phosphatidyl group from a second CDP-diacylglycerol to PG. It requires a divalent metal cation cofactor.

## Proteins
Glycerol-3-phosphate dehydrogenase [NAD(+)], cytoplasmic (GPD1, P21695); 1-Acyl-sn-glycerol-3-phosphate acyltransferase epsilon (AGPAT5, Q9NUQ2); Phosphatidate cytidylyltransferase 2 (CDS2, O95674); CDP-diacylglycerol--glycerol-3-phosphate 3-phosphatidyltransferase, mitochondrial (PGS1, Q32NB8); Phosphatidylglycerophosphatase and protein-tyrosine phosphatase 1 (PTPMT1, Q8WUK0); Cardiolipin synthase (CRLS1, Q9UJA2); Glycerol-3-phosphate acyltransferase

## Genes in the diagram
GPAM

## Metabolites
CDP-DG(i-12:0/i-15:0); Coenzyme A; Cytidine monophosphate; Cytidine triphosphate; Dihydroxyacetone phosphate; Glycerol 3-phosphate; Hydrogen Ion; Lauroyl-CoA; LysoPA(8:0/0:0); NAD; NADH; Octanoyl-CoA; PA(8:0/12:0); PG(16:0/16:0); Phosphate; Pyrophosphate; Water

## Reactions among these elements
1. Dihydroxyacetone phosphate + NADH => Glycerol 3-phosphate + NAD; catalysed by Glycerol-3-phosphate dehydrogenase [NAD(+)], cytoplasmic (GPD1)
2. Octanoyl-CoA + Glycerol 3-phosphate => Coenzyme A + LysoPA(8:0/0:0); catalysed by Glycerol-3-phosphate acyltransferase (GPAM)
3. LysoPA(8:0/0:0) + Lauroyl-CoA => Coenzyme A + PA(8:0/12:0); catalysed by 1-Acyl-sn-glycerol-3-phosphate acyltransferase epsilon

## References
PMID 16678169, PMID 21173190, PMID 22409430, PMID 16460752, PMID 24549054, PMID 7772607, PMID 14702039, PMID 17974005